Parageobacillus thermoglucosidasius NCIMB 11955 genome-scale model (HaijiaoShi/BIM): 00010 - Glycolysis / Gluconeogenesis
Organism: Parageobacillus thermoglucosidasius
47 reactions and 87 genes.

reaction | equation | compartment | EC | gene rule | PMID
ATP:oxaloacetate carboxy-lyase (transphosphorylating | ATP + Oxaloacetate + H+ => CO2 + Phosphoenolpyruvate + ADP | cytosol | 4.1.1.49 | G_RTMO05053 | -
ATP:pyruvate 2-O-phosphotransferase | Phosphoenolpyruvate + ADP => ATP + Pyruvate | cytosol | 2.7.1.40 | G_RTMO02253 | -
pyruvate:thiamin diphosphate acetaldehydetransferase (decarboxylating) | Pyruvate + Thiamine diphosphate + H+ => 2-Hydroxyethyl-ThPP + CO2 | cytosol | 1.2.4.1, 2.2.1.6, 4.1.1.1 | G_RTMO00831 or G_RTMO00549 or G_RTMO03630 or G_RTMO02719 or G_RTMO00138 or G_RTMO04026 or G_RTMO00139 or G_RTMO02716 or G_RTMO00832 | -
pyruvate dehydrogenase (acetyl-transferring) | Enzyme N6-(lipoyl)lysine + 2-Hydroxyethyl-ThPP <=> S-Acetyldihydrolipoamide-E + Thiamine diphosphate | cytosol | 1.2.4.1 | G_RTMO00831 or G_RTMO03630 or G_RTMO04026 or G_RTMO00138 or G_RTMO00139 or G_RTMO00832 | -
acetyl-CoA:enzyme N6-(dihydrolipoyl)lysine S-acetyltransferase | S-Acetyldihydrolipoamide-E + CoA <=> Dihydrolipoamide-E + Acetyl-CoA | cytosol | 2.3.1.12 | G_RTMO01601 or G_RTMO00137 or G_RTMO00828 or G_RTMO03629 | -
enzyme N6-(dihydrolipoyl)lysine:NAD+ oxidoreductase | Dihydrolipoamide-E + NAD+ <=> Enzyme N6-(lipoyl)lysine + NADH + H+ | cytosol | 1.8.1.4 | G_RTMO00135 or G_RTMO00827 or G_RTMO01152 | -
pyruvate:[dihydrolipoyllysine-residue acetyltransferase]-lipoyllysine 2-oxidoreductase (decarboxylating, acceptor-acetylating) | Enzyme N6-(lipoyl)lysine + Pyruvate + H+ => S-Acetyldihydrolipoamide-E + CO2 | cytosol | 1.2.4.1 | G_RTMO05981 | -
(S)-Lactate:NAD+ oxidoreductase | (S)-Lactate + NAD+ <=> Pyruvate + NADH + H+ | cytosol | 1.1.1.27 | G_RTMO04782 or G_RTMO04783 | -
GTP:pyruvate 2-O-phosphotransferase | GDP + Phosphoenolpyruvate => Pyruvate + GTP | cytosol | 2.7.1.40 | G_RTMO02253 | -
CTP:pyruvate 2-O-phosphotransferase | Phosphoenolpyruvate + CDP => Pyruvate + CTP + H+ | cytosol | 2.7.1.40 | G_RTMO02253 | -
CTP:D-fructose-6-phosphate 1-phosphotransferase | CTP + H+ + D-Fructose 6-phosphate => D-Fructose + CDP | cytosol | 2.7.1.11 | G_RTMO05024 | - Closed in the default model.
D-fructose-1,6-bisphosphate D-glyceraldehyde-3-phosphate-lyase (glycerone-phosphate-forming) | D-Fructose <=> Glyceraldehyde 3-phosphate + Glyceronephosphate | cytosol | 4.1.2.13 | G_RTMO03967 | -
D-glyceraldehyde-3-phosphate aldose-ketose-isomerase | Glyceronephosphate <=> Glyceraldehyde 3-phosphate | cytosol | 5.3.1.1 | G_RTMO02321 | -
glyceraldehyde-3-phosphate dehydrogenase | Glyceraldehyde 3-phosphate + NAD+ + Orthophosphate => 3-Phospho-D-glyceroyl + NADH | cytosol | 1.2.1.12 | G_RTMO06185 | -
D-glyceraldehyde-3-phosphate:NADP+ oxidoreductase (phosphorylating) | 3-Phospho-D-glyceroyl + NADPH => Glyceraldehyde 3-phosphate + NADP+ + Orthophosphate | cytosol | 1.2.1.13, 1.2.1.59 | G_RTMO05021 | -
ATP:3-phospho-D-glycerate 1-phosphotransferase | 3-Phospho-D-glycerate + ATP + H+ <=> 3-Phospho-D-glyceroyl + ADP | cytosol | 2.7.2.3 | G_RTMO02322 | -
beta-D-Fructose 1,6-bisphosphate 1-phosphohydrolase | Water + D-Fructose => H+ + D-Fructose 6-phosphate + Orthophosphate | cytosol | 3.1.3.11 | G_RTMO03964 | -
UTP:D-fructose-6-phosphate 1-phosphotransferase | UTP + D-Fructose 6-phosphate => UDP + D-Fructose | cytosol | 2.7.1.11 | G_RTMO05024 | - Closed in the default model.
ITP:D-fructose-6-phosphate 1-phosphotransferase | ITP + D-Fructose 6-phosphate => D-Fructose + IDP | cytosol | 2.7.1.11 | G_RTMO05024 | - Closed in the default model.
ITP:pyruvate 2-O-phosphotransferase | Phosphoenolpyruvate + IDP => Pyruvate + ITP | cytosol | 2.7.1.40 | G_RTMO02253 | -
D-glucose-6-phosphate aldose-ketose-isomerase | D-Fructose 6-phosphate <=> Glucose 6-phosphate | cytosol | 5.3.1.9 | G_RTMO03139 or G_RTMO02767 | -
6-phospho-beta-D-glucosyl-(1->4)-D-glucose 6-phosphoglucohydrolase | Water + 6-Phospho-beta-D-glucosyl-(1,4)-D-glucose <=> D-Glucose + Glucose 6-phosphate | cytosol | 3.2.1.86 | G_RTMO03636 or G_RTMO02650 | -
alpha-D-glucose 1,6-phosphomutase | D-Glucose <=> Glucose 6-phosphate | cytosol | 5.4.2.2, 5.4.2.8, 5.4.2.5 | G_RTMO05282 or G_RTMO02036 | -
Hexokinase (D-glucose:ATP) | D-Glucose + Protein N(pi)-phospho-L-histidine => Glucose 6-phosphate + Prolyl-Histidine | cytosol | 2.7.1.199 | G_RTMO01045 or G_RTMO01762 or G_RTMO01651 or G_RTMO01418 or G_RTMO01653 or G_RTMO01493 or G_RTMO01633 or G_RTMO02850 or G_RTMO00292 or G_RTMO02653 or G_RTMO01785 or G_RTMO01763 or G_RTMO02849 or G_RTMO00973 or G_RTMO02649 or G_RTMO01416 or G_RTMO01652 or G_RTMO03198 or G_RTMO01415 or G_RTMO00881 or G_RTMO01492 or G_RTMO03200 or G_RTMO00511 or G_RTMO00506 or G_RTMO02812 or G_RTMO03199 or G_RTMO01417 or G_RTMO02809 or G_RTMO02654 or G_RTMO01761 | -
ATP:D-fructose-6-phosphate 1-phosphotransferase | ATP + D-Fructose 6-phosphate => D-Fructose + ADP | cytosol | 2.7.1.11 | G_RTMO05024 | -
2-phospho-D-glycerate hydro-lyase (phosphoenolpyruvate-forming) | 2-Phospho-D-glycerate <=> Water + Phosphoenolpyruvate | cytosol | 4.2.1.11 | G_RTMO02318 | -
UTP:pyruvate 2-O-phosphotransferase | UDP + Phosphoenolpyruvate => Pyruvate + UTP | cytosol | 2.7.1.40 | G_RTMO02253 | -
dGTP:pyruvate 2-O-phosphotransferase | dGDP + Phosphoenolpyruvate => Pyruvate + dGTP | cytosol | 2.7.1.40 | G_RTMO02253 | -
Acetaldehyde:NAD+ oxidoreductase | Water + NAD+ + Acetaldehyde => Acetate + NADH + 2 H+ | cytosol | 1.2.1.3 | G_RTMO02613 or G_RTMO03923 or G_RTMO02577 or G_RTMO02625 or G_RTMO03151 or G_RTMO00551 or G_RTMO01884 | -
Acetate:CoA ligase (AMP-forming) | CoA + ATP + Acetate => Pyrophosphate + AMP + Acetyl-CoA | cytosol | 6.2.1.1 | G_RTMO00940 or G_RTMO01624 or G_RTMO02405 or G_RTMO02238 | -
Alcohol dehydrogenase (ethanol) | NADH + H+ + Acetaldehyde <=> NAD+ + Ethanol | cytosol | 1.1.1.1 | G_RTMO01820 or G_RTMO03537 or G_RTMO02838 or G_RTMO02777 or G_RTMO01391 or G_RTMO00469 or G_RTMO00911 or G_RTMO02626 or G_RTMO01824 | -
ATP:D-fructose 6-phosphotransferase | D-Fructose + ATP => D-Fructose 6-phosphate + ADP | cytosol | 2.7.1.1, 2.7.1.4 | G_RTMO02454 | -
2-Hydroxybutyrate:NAD+ oxidoreductase | 2-Hydroxybutanoic acid + NAD+ => NADH + 2 H+ + 2-Oxobutanoate | cytosol | 1.1.1.27 | G_RTMO04783 or G_RTMO04782 | -
ATP:propanoate adenylyltransferase | Propanoate + ATP + 2 H+ => Propionyladenylate + Pyrophosphate | cytosol | 6.2.1.1, 6.2.1.17 | G_RTMO00940 or G_RTMO01624 or G_RTMO02405 or G_RTMO02238 | -
Propionyladenylate:CoA propionyltransferase | Propionyladenylate + CoA => AMP + H+ + Propanoyl-CoA | cytosol | 6.2.1.1, 6.2.1.17 | G_RTMO02238 or G_RTMO00940 or G_RTMO02405 or G_RTMO01624 | -
D-phosphoglycerate 2,3-phosphomutase | 2-Phospho-D-glycerate <=> 3-Phospho-D-glycerate | cytosol | 5.4.2.1, 5.4.2.11, 5.4.2.12 | G_RTMO02320 | -
ATP:Sedoheptulose 7-phosphate 1-phosphotransferase | Sedoheptulose + ATP => D-Sedoheptulose + ADP | cytosol | 2.7.1.11, 2.7.1.- | G_RTMO05024 | -
4-Aminobutyraldehyde:NAD+ oxidoreductase | Water + 4-Aminobutanal + NADP+ => 4-Aminobutanoate + NADPH + 2 H+ | cytosol | 1.2.1.3 | G_RTMO03923 or G_RTMO02577 or G_RTMO02613 or G_RTMO03151 or G_RTMO02625 or G_RTMO01884 or G_RTMO00551 | -
D-fructose 1-phosphate D-glyceraldehyde-3-phosphate-lyase | D-Fructose 1-phosphate => D-Glyceraldehyde + Glyceronephosphate | cytosol | 4.1.2.13 | G_RTMO03967 | -
D-Glyceraldehyde:NAD+ oxidoreductase | Water + NAD+ + D-Glyceraldehyde <=> D-Glycerate + NADH + 2 H+ | cytosol | 1.2.1.3 | G_RTMO02625 or G_RTMO02613 or G_RTMO01884 or G_RTMO03151 or G_RTMO00551 or G_RTMO03923 or G_RTMO02577 | -
3-Mercaptolactate:NAD+ oxidoreductase | Mercaptopyruvate + NADH + H+ => 3-Mercaptolactate + NAD+ | cytosol | 1.1.1.27 | G_RTMO04783 or G_RTMO04782 | -
dihydrolipoylprotein:NAD+ oxidoreductase | Dihydrolipoylprotein + NAD+ => Lipoylprotein + NADH + H+ | cytosol | 1.8.1.4 | G_RTMO00135 or G_RTMO01152 or G_RTMO00827 | -
(S)-Methylmalonate semialdehyde:NAD+ oxidoreductase | Water + (S)-Methylmalonate semialdehyde + NAD+ => Methylmalonate + NADH + H+ | cytosol | 1.2.1.3 | G_RTMO03151 or G_RTMO00551 or G_RTMO03923 or G_RTMO02577 or G_RTMO02625 or G_RTMO02613 or G_RTMO01884 | -
protein-N(pi)-phosphohistidine:salicin 6-phosphotransferase | Salicin + Protein N(pi)-phospho-L-histidine => Salicin 6-phosphate + Prolyl-Histidine | cytosol | 2.7.1.69 | G_RTMO00973 or G_RTMO01762 or G_RTMO01633 or G_RTMO02654 or G_RTMO01653 or G_RTMO01651 or G_RTMO02850 or G_RTMO01418 or G_RTMO02849 or G_RTMO01416 or G_RTMO01785 or G_RTMO02649 or G_RTMO02653 or G_RTMO01763 or G_RTMO00511 or G_RTMO01415 or G_RTMO01652 or G_RTMO00292 or G_RTMO01492 or G_RTMO00881 or G_RTMO00506 or G_RTMO03198 or G_RTMO01493 or G_RTMO01417 or G_RTMO02809 or G_RTMO03199 or G_RTMO02812 or G_RTMO01761 or G_RTMO03200 or G_RTMO01045 | -
Salicin 6-phosphate glucohydrolase | Water + Salicin 6-phosphate => Salicyl + Glucose 6-phosphate | cytosol | 3.2.1.86 | G_RTMO03636 or G_RTMO02650 | -
protein-N(pi)-phosphohistidine:arbutin 6-phosphotransferase | Arbutin + Orthophosphate => Water + Arbutin 6-phosphate | cytosol | 2.7.1.69 | G_RTMO01762 or G_RTMO01416 or G_RTMO01045 or G_RTMO01418 or G_RTMO01651 or G_RTMO01493 or G_RTMO01633 or G_RTMO00292 or G_RTMO01785 or G_RTMO01653 or G_RTMO00506 or G_RTMO02653 or G_RTMO02850 or G_RTMO00973 or G_RTMO02849 or G_RTMO02649 or G_RTMO00881 or G_RTMO03198 or G_RTMO03200 or G_RTMO01492 or G_RTMO01763 or G_RTMO02812 or G_RTMO00511 or G_RTMO01415 or G_RTMO01652 or G_RTMO01761 or G_RTMO01417 or G_RTMO02654 or G_RTMO02809 or G_RTMO03199 | -
Arbutin 6-phosphate glucohydrolase | Water + Arbutin 6-phosphate + H+ => p-Benzenediol + Glucose 6-phosphate | cytosol | 3.2.1.86 | G_RTMO03636 or G_RTMO02650 | -

Genes: G_RTMO00831, G_RTMO00549, G_RTMO03630, G_RTMO02719, G_RTMO00138, G_RTMO04026, G_RTMO00139, G_RTMO02716, G_RTMO00832, G_RTMO02253, G_RTMO00940, G_RTMO01624, G_RTMO02405, G_RTMO02238, G_RTMO05053, G_RTMO02318, G_RTMO04782, G_RTMO04783, G_RTMO02613, G_RTMO03923, G_RTMO02577, G_RTMO02625, G_RTMO03151, G_RTMO00551, G_RTMO01884, G_RTMO01820, G_RTMO03537, G_RTMO02838, G_RTMO02777, G_RTMO01391, G_RTMO00469, G_RTMO00911, G_RTMO02626, G_RTMO01824, G_RTMO05024, G_RTMO03139, G_RTMO02767, G_RTMO03636, G_RTMO02650, G_RTMO02454, G_RTMO02321, G_RTMO05021, G_RTMO03967, G_RTMO02322, G_RTMO02320, G_RTMO01601, G_RTMO00137, G_RTMO00828, G_RTMO03629, G_RTMO01045, G_RTMO01762, G_RTMO01651, G_RTMO01418, G_RTMO01653, G_RTMO01493, G_RTMO01633, G_RTMO02850, G_RTMO00292, G_RTMO02653, G_RTMO01785, G_RTMO01763, G_RTMO02849, G_RTMO00973, G_RTMO02649, G_RTMO01416, G_RTMO01652, G_RTMO03198, G_RTMO01415, G_RTMO00881, G_RTMO01492, G_RTMO03200, G_RTMO00511, G_RTMO00506, G_RTMO02812, G_RTMO03199, G_RTMO01417, G_RTMO02809, G_RTMO02654, G_RTMO01761, G_RTMO00135, G_RTMO01152, G_RTMO00827, G_RTMO03964, G_RTMO05282, G_RTMO02036, G_RTMO05981, G_RTMO06185